Microbial metabolism in diverse environments - Rodentibacter pneumotropicus
KEGG pathway rpne01120
Organism: Rodentibacter pneumotropicus (Prokaryotes > Bacteria > other Gammaproteobacteria > Rodentibacter)
Projected from a reference pathway through KEGG orthologs, so not all of it need apply to this organism.
Class: Pathway map

Pentose phosphate pathway (Pentose phosphate cycle) (module M00004, complete in this genome):
(1) beta-D-Glucose 6-phosphate <=> D-Glucono-1,5-lactone 6-phosphate. beta-D-Glucose 6-phosphate + NADP+ <=> D-Glucono-1,5-lactone 6-phosphate + NADPH + H+ (R02736, EC 1.1.1.363, 1.1.1.49). Catalysed by glucose-6-phosphate 1-dehydrogenase: zwf (NCTC8284_00012). Alternatively: beta-D-Glucose 6-phosphate + NAD+ <=> D-Glucono-1,5-lactone 6-phosphate + NADH + H+ (R10907, EC 1.1.1.363). Catalysed by glucose-6-phosphate 1-dehydrogenase: zwf.
(2) D-Glucono-1,5-lactone 6-phosphate <=> 6-Phospho-D-gluconate. D-Glucono-1,5-lactone 6-phosphate + H2O <=> 6-Phospho-D-gluconate (R02035, EC 3.1.1.31). Catalysed by 6-phosphogluconolactonase: pgl (NCTC8284_00011).
(3) 6-Phospho-D-gluconate <=> D-Ribulose 5-phosphate. 6-Phospho-D-gluconate + NADP+ <=> D-Ribulose 5-phosphate + CO2 + NADPH + H+ (R01528, EC 1.1.1.44). Catalysed by 6-phosphogluconate dehydrogenase: gnd_2 (NCTC8284_00007). Alternatively: 6-Phospho-D-gluconate + NAD+ <=> D-Ribulose 5-phosphate + CO2 + NADH + H+ (R10221, EC 1.1.1.343). Catalysed by 6-phosphogluconate dehydrogenase: gnd_2.
(4) D-Ribulose 5-phosphate <=> D-Xylulose 5-phosphate (R01529, EC 5.1.3.1). Catalysed by ribulose-phosphate 3-epimerase: dod_2 (NCTC8284_03985).
(5) From the product of step 3: D-Ribulose 5-phosphate <=> D-Ribose 5-phosphate. D-Ribose 5-phosphate <=> D-Ribulose 5-phosphate (R01056, EC 5.3.1.6). Catalysed by ribose 5-phosphate isomerase A: rpiA (NCTC8284_03975).
(6) D-Ribose 5-phosphate + D-Xylulose 5-phosphate <=> Sedoheptulose 7-phosphate + D-Glyceraldehyde 3-phosphate. Sedoheptulose 7-phosphate + D-Glyceraldehyde 3-phosphate <=> D-Ribose 5-phosphate + D-Xylulose 5-phosphate (R01641, EC 2.2.1.1). Catalysed by transketolase: tktB_1 (NCTC8284_01131).
(7) Sedoheptulose 7-phosphate + D-Glyceraldehyde 3-phosphate <=> D-Erythrose 4-phosphate + D-Fructose 6-phosphate (R08575, EC 2.2.1.2). Catalysed by transaldolase: talA_3 (NCTC8284_00401).
(8) D-Erythrose 4-phosphate + D-Xylulose 5-phosphate <=> D-Fructose 6-phosphate + D-Glyceraldehyde 3-phosphate. D-Fructose 6-phosphate + D-Glyceraldehyde 3-phosphate <=> D-Erythrose 4-phosphate + D-Xylulose 5-phosphate (R01067, EC 2.2.1.1). Catalysed by transketolase: tktB_1.
(9) D-Fructose 6-phosphate <=> alpha-D-Glucose 6-phosphate. alpha-D-Glucose 6-phosphate <=> D-Fructose 6-phosphate (R13199, EC 5.3.1.9). Catalysed by glucose-6-phosphate isomerase: pgi (NCTC8284_01727).
(10) alpha-D-Glucose 6-phosphate <=> beta-D-Glucose 6-phosphate (R02739, EC 5.1.3.15, 5.3.1.9). Catalysed by glucose-6-phosphate 1-epimerase: yeaD (NCTC8284_02411); glucose-6-phosphate isomerase: pgi.

CAM (Crassulacean acid metabolism), dark (module M00168, complete in this genome):
(1) Phosphoenolpyruvate + CO2 <=> Oxaloacetate. Orthophosphate + Oxaloacetate <=> H2O + Phosphoenolpyruvate + CO2 (R00345, EC 4.1.1.31). Catalysed by phosphoenolpyruvate carboxylase: ppc_2 (NCTC8284_02224).
(2) Oxaloacetate <=> (S)-Malate. (S)-Malate + NAD+ <=> Oxaloacetate + NADH + H+ (R00342, EC 1.1.1.37). Catalysed by malate dehydrogenase: mdh (NCTC8284_02017).

Reductive pentose phosphate cycle (Calvin cycle) (module M00165, partly present):
(1) CO2 + D-Ribulose 1,5-bisphosphate <=> 3-Phospho-D-glycerate. Reaction R00024. No gene is listed for this step.
(2) 3-Phospho-D-glycerate <=> 3-Phospho-D-glyceroyl phosphate. ATP + 3-Phospho-D-glycerate <=> ADP + 3-Phospho-D-glyceroyl phosphate (R01512, EC 2.7.2.3). Catalysed by phosphoglycerate kinase: pgk_1 (NCTC8284_00768).
(3) 3-Phospho-D-glyceroyl phosphate <=> D-Glyceraldehyde 3-phosphate. D-Glyceraldehyde 3-phosphate + Orthophosphate + NAD+ <=> 3-Phospho-D-glyceroyl phosphate + NADH + H+ (R01061, EC 1.2.1.12). Catalysed by glyceraldehyde 3-phosphate dehydrogenase (phosphorylating): gapA (NCTC8284_03360).
(4) D-Glyceraldehyde 3-phosphate <=> Glycerone phosphate (R01015, EC 5.3.1.1). Catalysed by triosephosphate isomerase (TIM): tpiA1_1 (NCTC8284_00537).
(5) D-Glyceraldehyde 3-phosphate + Glycerone phosphate <=> D-Fructose 1,6-bisphosphate. D-Fructose 1,6-bisphosphate <=> Glycerone phosphate + D-Glyceraldehyde 3-phosphate (R01068, EC 4.1.2.13). Catalysed by fructose-bisphosphate aldolase, class II: fba (NCTC8284_00770).
(6) D-Fructose 1,6-bisphosphate <=> D-Fructose 6-phosphate. D-Fructose 1,6-bisphosphate + H2O <=> D-Fructose 6-phosphate + Orthophosphate (R00762, EC 3.1.3.11). Catalysed by fructose-1,6-bisphosphatase II: glpX_1 (NCTC8284_00231); fructose-1,6-bisphosphatase I: fbp (NCTC8284_02583).
(7) D-Fructose 6-phosphate + D-Glyceraldehyde 3-phosphate <=> D-Erythrose 4-phosphate + D-Xylulose 5-phosphate. Reaction R01067 (tktB_1), as in step 8 of module M00004.
(8) D-Erythrose 4-phosphate + Glycerone phosphate <=> Sedoheptulose 1,7-bisphosphate. Sedoheptulose 1,7-bisphosphate <=> Glycerone phosphate + D-Erythrose 4-phosphate (R01829, EC 4.1.2.13). Catalysed by fructose-bisphosphate aldolase, class II: fba.
(9) From the product of step 7: D-Erythrose 4-phosphate + D-Fructose 6-phosphate <=> Sedoheptulose 7-phosphate + D-Glyceraldehyde 3-phosphate. Reaction R08575 (talA_3), as in step 7 of module M00004.
(10) From the product of step 8: Sedoheptulose 1,7-bisphosphate <=> Sedoheptulose 7-phosphate. Reaction R01845. No gene is listed for this step.
(11) Sedoheptulose 7-phosphate + D-Glyceraldehyde 3-phosphate <=> D-Ribose 5-phosphate + D-Xylulose 5-phosphate. Reaction R01641 (tktB_1), as in step 6 of module M00004.
(12) D-Ribose 5-phosphate <=> D-Ribulose 5-phosphate. Reaction R01056 (rpiA), as in step 5 of module M00004.
(13) From the product of step 11: D-Xylulose 5-phosphate <=> D-Ribulose 5-phosphate. Reaction R01529 (dod_2), as in step 4 of module M00004.
(14) D-Ribulose 5-phosphate <=> D-Ribulose 1,5-bisphosphate. Reaction R01523. No gene is listed for this step.

Formaldehyde assimilation, serine pathway (module M00346, partly present):
(1) Glycine <=> L-Serine. 5,10-Methylenetetrahydrofolate + Glycine + H2O <=> Tetrahydrofolate + L-Serine (R00945, EC 2.1.2.1). Catalysed by glycine hydroxymethyltransferase: glyA (NCTC8284_00937).
(2) L-Serine <=> Hydroxypyruvate. Reaction R00588. No gene is listed for this step.
(3) Hydroxypyruvate <=> D-Glycerate. D-Glycerate + NAD+ <=> Hydroxypyruvate + NADH + H+ (R01388, EC 1.1.1.29). Catalysed by glycerate dehydrogenase: NCTC8284_01949.
(4) D-Glycerate <=> 2-Phospho-D-glycerate. D-Glycerate + ATP <=> 2-Phospho-D-glycerate + ADP (R08572, EC 2.7.1.165). Catalysed by glycerate 2-kinase: glxK (NCTC8284_00725).
(5) 2-Phospho-D-glycerate <=> Phosphoenolpyruvate. 2-Phospho-D-glycerate <=> Phosphoenolpyruvate + H2O (R00658, EC 4.2.1.11). Catalysed by enolase 1/2/3: eno_1 (NCTC8284_00756).
(6) Phosphoenolpyruvate <=> Oxaloacetate. Reaction R00345 (ppc_2), as in step 1 of module M00168.
(7) Oxaloacetate <=> (S)-Malate. Reaction R00342 (mdh), as in step 2 of module M00168.
(8) (S)-Malate <=> L-Malyl-CoA. Reaction R01256. No gene is listed for this step.
(9) L-Malyl-CoA <=> Glyoxylate. Reaction R00473. No gene is listed for this step.
(10) Glyoxylate <=> Glycine. Reaction R00588. No gene is listed for this step.

Ascorbate degradation, ascorbate => D-xylulose-5P (module M00550, partly present):
(1) Ascorbate <=> L-Ascorbate 6-phosphate. Protein N(pi)-phospho-L-histidine + Ascorbate <=> Protein histidine + L-Ascorbate 6-phosphate (R07671, EC 2.7.1.194). Catalysed by ascorbate PTS system EIIA or EIIAB component: ulaC_1 (NCTC8284_01611); ascorbate PTS system EIIB component: ulaA_1 (NCTC8284_01613); ascorbate PTS system EIIC component: ulaA_1 (NCTC8284_01613), ulaA_2 (NCTC8284_01614).
(2) L-Ascorbate 6-phosphate <=> 3-Dehydro-L-gulonate 6-phosphate. L-Ascorbate 6-phosphate + H2O <=> 3-Dehydro-L-gulonate 6-phosphate (R07677, EC 3.1.1.-). Catalysed by L-ascorbate 6-phosphate lactonase: ulaG_1 (NCTC8284_01615), ulaG_2 (NCTC8284_01616).
(3) 3-Dehydro-L-gulonate 6-phosphate <=> L-Xylulose 5-phosphate. 3-Dehydro-L-gulonate 6-phosphate + H+ <=> L-Xylulose 5-phosphate + CO2 (R07125, EC 4.1.1.85). Catalysed by 3-dehydro-L-gulonate-6-phosphate decarboxylase: sgbH1_2 (NCTC8284_01610).
(4) L-Xylulose 5-phosphate <=> L-Ribulose 5-phosphate. Reaction R03244. No gene is listed for this step.
(5) L-Ribulose 5-phosphate <=> D-Xylulose 5-phosphate (R05850, EC 5.1.3.4). Catalysed by L-ribulose-5-phosphate 4-epimerase: sgbE (NCTC8284_01621).

Semi-phosphorylative Entner-Doudoroff pathway, gluconate => glycerate-3P (module M00308, partly present):
(1) D-Gluconic acid <=> 2-Dehydro-3-deoxy-D-gluconate. Reaction R01538. No gene is listed for this step.
(2) 2-Dehydro-3-deoxy-D-gluconate <=> 2-Dehydro-3-deoxy-6-phospho-D-gluconate. ATP + 2-Dehydro-3-deoxy-D-gluconate <=> ADP + 2-Dehydro-3-deoxy-6-phospho-D-gluconate (R01541, EC 2.7.1.45). Catalysed by 2-dehydro-3-deoxygluconokinase: kdgK (NCTC8284_03116).
(3) 2-Dehydro-3-deoxy-6-phospho-D-gluconate <=> D-Glyceraldehyde 3-phosphate + Pyruvate (R05605, EC 4.1.2.14). Catalysed by 2-dehydro-3-deoxyphosphogluconate aldolase / (4S)-4-hydroxy-2-oxoglutarate aldolase: eda2 (NCTC8284_03112).
(4) D-Glyceraldehyde 3-phosphate <=> 3-Phospho-D-glyceroyl phosphate. Reaction R01061 (gapA), as in step 3 of module M00165.
(5) 3-Phospho-D-glyceroyl phosphate <=> 3-Phospho-D-glycerate. Reaction R01512 (pgk_1), as in step 2 of module M00165.

Further reactions:
  Acetyl-CoA <=> Malonyl-CoA. ATP + Acetyl-CoA + HCO3- <=> ADP + Orthophosphate + Malonyl-CoA (R00742, EC 6.4.1.2). Catalysed by acetyl-CoA carboxylase carboxyl transferase subunit alpha: accA (NCTC8284_01263); acetyl-CoA carboxylase carboxyl transferase subunit beta: accD_1 (NCTC8284_01911); acetyl-CoA carboxylase biotin carboxyl carrier protein: accB (NCTC8284_00968).
  Succinate <=> Fumarate. Quinone + Succinate <=> Hydroquinone + Fumarate (R02164, EC 1.3.5.1). Catalysed by succinate dehydrogenase flavoprotein subunit: frdA (NCTC8284_01185); succinate dehydrogenase iron-sulfur subunit: frdB_1 (NCTC8284_01183); succinate dehydrogenase subunit C: frdC (NCTC8284_01182); succinate dehydrogenase subunit D: frdD (NCTC8284_01181).
  Fumarate <=> (S)-Malate. (S)-Malate <=> Fumarate + H2O (R01082, EC 4.2.1.2). Catalysed by fumarate hydratase, class II: fumC_4 (NCTC8284_02867).
  Acetoacetyl-CoA <=> Acetyl-CoA. 2 Acetyl-CoA <=> CoA + Acetoacetyl-CoA (R00238, EC 2.3.1.9). Catalysed by acetyl-CoA C-acetyltransferase: thlA (NCTC8284_03601).
  2-Hydroxymuconate <=> gamma-Oxalocrotonate (R03966, EC 5.3.2.6). Catalysed by 4-oxalocrotonate tautomerase: NCTC8284_00809.
  2-Hydroxy-5-methyl-cis,cis-muconate <=> 2-Oxo-5-methyl-cis-muconate (R05389, EC 5.3.2.6). Catalysed by 4-oxalocrotonate tautomerase: NCTC8284_00809.
  Succinate <=> Succinyl-CoA. ATP + Succinate + CoA <=> ADP + Orthophosphate + Succinyl-CoA (R00405, EC 6.2.1.5). Catalysed by succinyl-CoA synthetase alpha subunit: sucD (NCTC8284_02027); succinyl-CoA synthetase beta subunit: sucC_1 (NCTC8284_02025), sucC_2 (NCTC8284_02026).
  Acetate <=> Acetyl phosphate. ATP + Acetate <=> ADP + Acetyl phosphate (R00315, EC 2.7.2.1). Catalysed by acetate kinase: ackA (NCTC8284_01517).
  10-Formyltetrahydrofolate <=> 5,10-Methenyltetrahydrofolate. 5,10-Methenyltetrahydrofolate + H2O <=> 10-Formyltetrahydrofolate + H+ (R01655, EC 3.5.4.9). Catalysed by methylenetetrahydrofolate dehydrogenase (NADP+) / methenyltetrahydrofolate cyclohydrolase: folD (NCTC8284_01018).
  5,10-Methenyltetrahydrofolate <=> 5,10-Methylenetetrahydrofolate. 5,10-Methylenetetrahydrofolate + NADP+ <=> 5,10-Methenyltetrahydrofolate + NADPH (R01220, EC 1.5.1.5). Catalysed by methylenetetrahydrofolate dehydrogenase (NADP+) / methenyltetrahydrofolate cyclohydrolase: folD.
  5,10-Methylenetetrahydrofolate <=> 5-Methyltetrahydrofolate. 5-Methyltetrahydrofolate + NAD+ <=> 5,10-Methylenetetrahydrofolate + NADH + H+ (R07168, EC 1.5.1.54). Catalysed by methylenetetrahydrofolate reductase (NADH): metF (NCTC8284_02071).
  (2R)-3-Sulfolactate <=> 3-Sulfopyruvate. (2R)-3-Sulfolactate + NAD+ <=> 3-Sulfopyruvate + NADH + H+ (R07136, EC 1.1.1.37). Catalysed by malate dehydrogenase: mdh.
  L-Aspartate <=> 4-Phospho-L-aspartate. ATP + L-Aspartate <=> ADP + 4-Phospho-L-aspartate (R00480, EC 2.7.2.4). Catalysed by aspartate kinase: lysC_2 (NCTC8284_02577); bifunctional aspartokinase / homoserine dehydrogenase 1: thrA_1 (NCTC8284_03341).
  4-Phospho-L-aspartate <=> L-Aspartate 4-semialdehyde. L-Aspartate 4-semialdehyde + Orthophosphate + NADP+ <=> 4-Phospho-L-aspartate + NADPH + H+ (R02291, EC 1.2.1.11). Catalysed by aspartate-semialdehyde dehydrogenase: asd_2 (NCTC8284_03950).
  D-Galacturonate <=> D-Tagaturonate (R01983, EC 5.3.1.12). Catalysed by glucuronate isomerase: uxaC (NCTC8284_03113).
  3-Oxopropanoate <=> Acetyl-CoA. 3-Oxopropanoate + CoA + NAD+ <=> Acetyl-CoA + CO2 + NADH + H+ (R00705, EC 1.2.1.18, 1.2.1.27). Catalysed by malonate-semialdehyde dehydrogenase (acetylating) / methylmalonate-semialdehyde dehydrogenase: hpcC_3 (NCTC8284_03575).
  3-Oxopropanoate <=> Acetyl-CoA. 3-Oxopropanoate + CoA + NADP+ <=> Acetyl-CoA + CO2 + NADPH + H+ (R00706, EC 1.2.1.18). Catalysed by malonate-semialdehyde dehydrogenase (acetylating) / methylmalonate-semialdehyde dehydrogenase: hpcC_3.
  D-Fructose 6-phosphate <=> D-Fructose 1,6-bisphosphate. ATP + D-Fructose 6-phosphate <=> ADP + D-Fructose 1,6-bisphosphate (R00756, EC 2.7.1.11). Catalysed by 6-phosphofructokinase 1: pfkA (NCTC8284_01053).
  Oxaloacetate <=> Phosphoenolpyruvate. ATP + Oxaloacetate <=> ADP + Phosphoenolpyruvate + CO2 (R00341, EC 4.1.1.49). Catalysed by phosphoenolpyruvate carboxykinase (ATP): pckA (NCTC8284_03890).
  (S)-Malate <=> Pyruvate + CO2. (S)-Malate + NADP+ <=> Pyruvate + CO2 + NADPH + H+ (R00216, EC 1.1.1.40). Catalysed by malate dehydrogenase (oxaloacetate-decarboxylating)(NADP+): maeB_2 (NCTC8284_03272).
  Nitrite <=> Ammonia. Ammonia + 2 H2O + 6 Ferricytochrome c <=> Nitrite + 6 Ferrocytochrome c + 6 H+ (R05712, EC 1.7.2.2). Catalysed by nitrite reductase (cytochrome c-552): nrfA (NCTC8284_03424).
  Acetaldehyde <=> Acetate. Acetaldehyde + NAD+ + H2O <=> Acetate + NADH + H+ (R00710, EC 1.2.1.3). Catalysed by aldehyde dehydrogenase (NAD+): hpcC_2 (NCTC8284_01092).
  Glycolate <=> Glyoxylate. Glycolate + NAD+ <=> Glyoxylate + NADH + H+ (R00717, EC 1.1.1.29). Catalysed by glycerate dehydrogenase: NCTC8284_01949.
  Pyruvate <=> Phosphoenolpyruvate. ATP + Pyruvate <=> ADP + Phosphoenolpyruvate (R00200, EC 2.7.1.40). Catalysed by pyruvate kinase: pykA_2 (NCTC8284_01720).
  Pyruvate <=> Acetyl-CoA. Pyruvate + CoA + NAD+ <=> Acetyl-CoA + CO2 + NADH + H+ (R00209, EC 1.2.1.104). Catalysed by pyruvate dehydrogenase E1 component: aceE_1 (NCTC8284_02776); dihydrolipoyl dehydrogenase: lpd (NCTC8284_02774); pyruvate dehydrogenase E2 component (dihydrolipoyllysine-residue acetyltransferase): aceF (NCTC8284_02775).
  Pyruvate <=> Acetyl-CoA. Acetyl-CoA + Formate <=> CoA + Pyruvate (R00212, EC 2.3.1.54). Catalysed by formate C-acetyltransferase: pflB_1 (NCTC8284_03639).
  2-Oxoglutarate <=> Succinyl-CoA. 2-Oxoglutarate + CoA + NAD+ <=> Succinyl-CoA + CO2 + NADH + H+ (R08549, EC 1.2.1.105). Catalysed by dihydrolipoyl dehydrogenase: lpd; 2-oxoglutarate dehydrogenase E2 component (dihydrolipoamide succinyltransferase): sucB_2 (NCTC8284_02024).
  L-Glutamate <=> L-Glutamyl-tRNA(Glu). tRNA(Glu) + L-Glutamate + ATP <=> L-Glutamyl-tRNA(Glu) + Diphosphate + AMP (R05578, EC 6.1.1.17). Catalysed by glutamyl-tRNA synthetase: gltX_1 (NCTC8284_00908).
  L-Glutamyl-tRNA(Glu) <=> (S)-4-Amino-5-oxopentanoate. L-Glutamyl-tRNA(Glu) + NADPH + H+ <=> (S)-4-Amino-5-oxopentanoate + tRNA(Glu) + NADP+ (R04109, EC 1.2.1.70). Catalysed by glutamyl-tRNA reductase: hemA_2 (NCTC8284_03298).
  5-Aminolevulinate <=> Porphobilinogen. 2 5-Aminolevulinate <=> Porphobilinogen + 2 H2O (R00036, EC 4.2.1.24). Catalysed by porphobilinogen synthase: hemB_1 (NCTC8284_03650).
  Porphobilinogen <=> Hydroxymethylbilane. 4 Porphobilinogen + H2O <=> Hydroxymethylbilane + 4 Ammonia (R00084, EC 2.5.1.61). Catalysed by hydroxymethylbilane synthase: hemC (NCTC8284_00480).
  Hydroxymethylbilane <=> Uroporphyrinogen III. Hydroxymethylbilane <=> Uroporphyrinogen III + H2O (R03165, EC 4.2.1.75). Catalysed by uroporphyrinogen-III synthase: hemD_1 (NCTC8284_00481).
  Uroporphyrinogen III <=> Precorrin 2. 2 S-Adenosyl-L-methionine + Uroporphyrinogen III <=> 2 S-Adenosyl-L-homocysteine + Precorrin 2 (R03194, EC 2.1.1.107). Catalysed by uroporphyrin-III C-methyltransferase: hemX (NCTC8284_00484).
  3-Phospho-D-glycerate <=> 3-Phosphonooxypyruvate. 3-Phospho-D-glycerate + NAD+ <=> 3-Phosphonooxypyruvate + NADH + H+ (R01513, EC 1.1.1.95). Catalysed by D-3-phosphoglycerate dehydrogenase / 2-oxoglutarate reductase: serA (NCTC8284_03974).
  Glycerone phosphate <=> Methylglyoxal. Glycerone phosphate <=> Methylglyoxal + Orthophosphate (R01016, EC 4.2.3.3). Catalysed by methylglyoxal synthase: mgsA (NCTC8284_02780).
  D-Ribose 5-phosphate <=> 5-Phospho-alpha-D-ribose 1-diphosphate. ATP + D-Ribose 5-phosphate <=> AMP + 5-Phospho-alpha-D-ribose 1-diphosphate (R01049, EC 2.7.6.1). Catalysed by ribose-phosphate pyrophosphokinase: prs_2 (NCTC8284_01766).
  Glutaconyl-1-CoA <=> Crotonoyl-CoA. Glutaconyl-1-CoA <=> Crotonoyl-CoA + CO2 (R03028, EC 1.3.8.6, 7.2.4.5). Catalysed by carboxybiotin decarboxylase: oadB (NCTC8284_00504).
  L-Serine <=> O-Acetyl-L-serine. L-Serine + Acetyl-CoA <=> O-Acetyl-L-serine + CoA (R00586, EC 2.3.1.30). Catalysed by serine O-acetyltransferase: cysE (NCTC8284_00131).
  Hydrogen sulfide + O-Acetyl-L-serine <=> Acetate + L-Cysteine. O-Acetyl-L-serine + Hydrogen sulfide <=> L-Cysteine + Acetate (R00897, EC 2.5.1.47). Catalysed by cysteine synthase: cysK_1 (NCTC8284_03807).
  L-Serine <=> 5,10-Methylenetetrahydromethanopterin. L-Serine + 5,6,7,8-Tetrahydromethanopterin <=> 5,10-Methylenetetrahydromethanopterin + Glycine + H2O (R09099, EC 2.1.2.1). Catalysed by glycine hydroxymethyltransferase: glyA.
  2-Phospho-D-glycerate <=> 3-Phospho-D-glycerate (R01518, EC 5.4.2.11). Catalysed by 2,3-bisphosphoglycerate-dependent phosphoglycerate mutase: gpmA (NCTC8284_03870).
  alpha-D-Glucose 6-phosphate <=> beta-D-Fructose 6-phosphate (R02740, EC 5.3.1.9). Catalysed by glucose-6-phosphate isomerase: pgi.
  Formate <=> CO2. Formate + NAD+ <=> H+ + CO2 + NADH (R00519, EC 1.17.1.9). Catalysed by formate dehydrogenase major subunit: fdxG (NCTC8284_03243); formate dehydrogenase iron-sulfur subunit: fdxH (NCTC8284_03244).
  D-Gluconic acid <=> 6-Phospho-D-gluconate. ATP + D-Gluconic acid <=> ADP + 6-Phospho-D-gluconate (R01737, EC 2.7.1.12). Catalysed by gluconokinase: idnK_1 (NCTC8284_03067), idnK_2 (NCTC8284_03068).
  L-Aspartate 4-semialdehyde <=> (2S,4S)-4-Hydroxy-2,3,4,5-tetrahydrodipicolinate. L-Aspartate 4-semialdehyde + Pyruvate <=> (2S,4S)-4-Hydroxy-2,3,4,5-tetrahydrodipicolinate + H2O (R10147, EC 4.3.3.7). Catalysed by 4-hydroxy-tetrahydrodipicolinate synthase: dapA (NCTC8284_03476).
  Urea <=> HCO3- + Ammonia. Urea + 2 H2O <=> HCO3- + 2 Ammonia (R13420, EC 3.5.1.5). Catalysed by urease subunit alpha: ureC (NCTC8284_02246); urease subunit beta: ureB_1 (NCTC8284_02244); urease subunit gamma: ureA (NCTC8284_02243).
  Ammonia <=> L-Glutamine. ATP + L-Glutamate + Ammonia <=> ADP + Orthophosphate + L-Glutamine (R00253, EC 6.3.1.2). Catalysed by glutamine synthetase: glnA (NCTC8284_01151).
  3'-Phosphoadenylyl sulfate <=> Adenylyl sulfate. 3'-Phosphoadenylyl sulfate + H2O <=> Adenylyl sulfate + Orthophosphate (R00508, EC 3.1.3.7). Catalysed by 3'(2'), 5'-bisphosphate nucleotidase: cysQ_1 (NCTC8284_00013).
  O-Succinyl-L-homoserine + Hydrogen sulfide <=> L-Homocysteine + Succinate (R01288, EC 2.5.1.48). Catalysed by cystathionine gamma-synthase: metB_2 (NCTC8284_03027).
  Thiosulfate <=> Sulfite. Thiosulfate + Cyanide ion <=> Sulfite + Thiocyanate (R01931, EC 2.8.1.1). Catalysed by thiosulfate sulfurtransferase: glpE (NCTC8284_00325).
  Carbamoyl phosphate <=> Ammonia + CO2. ATP + Ammonia + HCO3- <=> ADP + Carbamoyl phosphate + H2O (R00150, EC 2.7.2.2). Catalysed by carbamate kinase: arcC1 (NCTC8284_01193).
  D-Glucose 1-phosphate <=> UDP-glucose. UTP + D-Glucose 1-phosphate <=> Diphosphate + UDP-glucose (R00289, EC 2.7.7.9). Catalysed by UTP--glucose-1-phosphate uridylyltransferase: galU (NCTC8284_03903).
  O-Phospho-L-serine <=> L-Serine. O-Phospho-L-serine + H2O <=> L-Serine + Orthophosphate (R00582, EC 3.1.3.3). Catalysed by phosphoserine phosphatase: serB (NCTC8284_01129).
  (R)-Lactate <=> Pyruvate. (R)-Lactate + NAD+ <=> Pyruvate + NADH + H+ (R00704, EC 1.1.1.28). Catalysed by D-lactate dehydrogenase (quinone): dld_1 (NCTC8284_01089).
  D-Fructose 1-phosphate <=> Glycerone phosphate. D-Fructose 1-phosphate <=> Glycerone phosphate + D-Glyceraldehyde (R02568, EC 4.1.2.13). Catalysed by fructose-bisphosphate aldolase, class II: fba.
  D-Glucono-1,5-lactone <=> D-Gluconic acid. D-Glucono-1,5-lactone + H2O <=> D-Gluconic acid (R01519, EC 3.1.1.17). Catalysed by gluconolactonase: gnl_1 (NCTC8284_03325).
  myo-Inositol <=> 2,4,6/3,5-Pentahydroxycyclohexanone. myo-Inositol + NAD+ <=> 2,4,6/3,5-Pentahydroxycyclohexanone + NADH + H+ (R01183, EC 1.1.1.18). Catalysed by myo-inositol 2-dehydrogenase / D-chiro-inositol 1-dehydrogenase: ydgJ (NCTC8284_03560).
  2,4,6/3,5-Pentahydroxycyclohexanone <=> 3D-3,5/4-Trihydroxycyclohexane-1,2-dione. 2,4,6/3,5-Pentahydroxycyclohexanone <=> 3D-3,5/4-Trihydroxycyclohexane-1,2-dione + H2O (R02782, EC 4.2.1.44). Catalysed by inosose dehydratase: iolE (NCTC8284_03562).
  5-Deoxy-D-glucuronate <=> 2-Deoxy-5-keto-D-gluconic acid (R08503, EC 5.3.1.30). Catalysed by 5-deoxy-glucuronate isomerase: iolB (NCTC8284_03573).
  D-Glucuronate <=> D-Fructuronate (R01482, EC 5.3.1.12). Catalysed by glucuronate isomerase: uxaC.
  Pyridoxamine <=> Pyridoxal. Pyridoxamine + H2O + Oxygen <=> Pyridoxal + Ammonia + Hydrogen peroxide (R01710, EC 1.4.3.5). Catalysed by pyridoxamine 5'-phosphate oxidase: pdxH (NCTC8284_00445).
  Pyridoxine <=> Pyridoxal. Pyridoxine + Oxygen <=> Pyridoxal + Hydrogen peroxide (R01711, EC 1.4.3.5). Catalysed by pyridoxamine 5'-phosphate oxidase: pdxH.
  L-Homoserine <=> O-Phospho-L-homoserine. ATP + L-Homoserine <=> ADP + O-Phospho-L-homoserine (R01771, EC 2.7.1.39). Catalysed by homoserine kinase: thrB_1 (NCTC8284_03339).
  O-Phospho-L-homoserine <=> L-Threonine. O-Phospho-L-homoserine + H2O <=> L-Threonine + Orthophosphate (R01466, EC 4.2.3.1). Catalysed by threonine synthase: thrC_1 (NCTC8284_03336).
  L-Homoserine <=> L-Aspartate 4-semialdehyde. L-Homoserine + NAD+ <=> L-Aspartate 4-semialdehyde + NADH + H+ (R01773, EC 1.1.1.3). Catalysed by bifunctional aspartokinase / homoserine dehydrogenase 1: thrA_1.
  L-Homoserine <=> L-Aspartate 4-semialdehyde. L-Homoserine + NADP+ <=> L-Aspartate 4-semialdehyde + NADPH + H+ (R01775, EC 1.1.1.3). Catalysed by bifunctional aspartokinase / homoserine dehydrogenase 1: thrA_1.
  L-Homoserine <=> O-Succinyl-L-homoserine. Succinyl-CoA + L-Homoserine <=> CoA + O-Succinyl-L-homoserine (R01777, EC 2.3.1.46). Catalysed by homoserine O-acetyltransferase/O-succinyltransferase: metX_2 (NCTC8284_02573).
  Trimethylamine N-oxide <=> Trimethylamine. Trimethylamine + 2 Ferricytochrome c + H2O <=> Trimethylamine N-oxide + 2 Ferrocytochrome c + 2 H+ (R02560, EC 1.7.2.3). Catalysed by trimethylamine-N-oxide reductase (cytochrome c): torZ_1 (NCTC8284_01623).
  epsilon-Caprolactone <=> 6-Hydroxyhexanoic acid. epsilon-Caprolactone + H2O <=> 6-Hydroxyhexanoic acid (R03751, EC 3.1.1.17). Catalysed by gluconolactonase: gnl_1.
  N-Succinyl-LL-2,6-diaminoheptanedioate <=> LL-2,6-Diaminoheptanedioate. N-Succinyl-LL-2,6-diaminoheptanedioate + H2O <=> Succinate + LL-2,6-Diaminoheptanedioate (R02734, EC 3.5.1.18). Catalysed by succinyl-diaminopimelate desuccinylase: dapE_1 (NCTC8284_01561).
  LL-2,6-Diaminoheptanedioate <=> meso-2,6-Diaminoheptanedioate (R02735, EC 5.1.1.7). Catalysed by diaminopimelate epimerase: dapF_1 (NCTC8284_01031).
  meso-2,6-Diaminoheptanedioate <=> L-Lysine. meso-2,6-Diaminoheptanedioate <=> L-Lysine + CO2 (R00451, EC 4.1.1.20). Catalysed by diaminopimelate decarboxylase: lysA_1 (NCTC8284_00022).
  L-Fucose <=> L-Fuculose (R03163, EC 5.3.1.25, 5.3.1.3). Catalysed by L-fucose/D-arabinose isomerase: fucI_1 (NCTC8284_00976).
  L-Fuculose <=> L-Fuculose 1-phosphate. ATP + L-Fuculose <=> ADP + L-Fuculose 1-phosphate (R03241, EC 2.7.1.51). Catalysed by L-fuculokinase: lsrK (NCTC8284_00978).
  L-Fuculose 1-phosphate <=> (S)-Lactaldehyde + Glycerone phosphate. L-Fuculose 1-phosphate <=> Glycerone phosphate + (S)-Lactaldehyde (R02262, EC 4.1.2.17). Catalysed by L-fuculose-phosphate aldolase: fucA (NCTC8284_00979).
  D-Fructose <=> D-Fructose 1-phosphate. Protein N(pi)-phospho-L-histidine + D-Fructose <=> Protein histidine + D-Fructose 1-phosphate (R03232, EC 2.7.1.202). Catalysed by fructose PTS system EIIBC or EIIC component: fruA (NCTC8284_00269).
  O-Phospho-L-serine <=> 3-Phosphonooxypyruvate. O-Phospho-L-serine + 2-Oxoglutarate <=> 3-Phosphonooxypyruvate + L-Glutamate (R04173, EC 2.6.1.52). Catalysed by phosphoserine aminotransferase: serC_1 (NCTC8284_02709).
  2,3,4,5-Tetrahydrodipicolinate <=> (2S,4S)-4-Hydroxy-2,3,4,5-tetrahydrodipicolinate. 2,3,4,5-Tetrahydrodipicolinate + NAD+ + H2O <=> (2S,4S)-4-Hydroxy-2,3,4,5-tetrahydrodipicolinate + NADH + H+ (R04198, EC 1.17.1.8). Catalysed by 4-hydroxy-tetrahydrodipicolinate reductase: dapB (NCTC8284_02008).
  2,3,4,5-Tetrahydrodipicolinate <=> (2S,4S)-4-Hydroxy-2,3,4,5-tetrahydrodipicolinate. 2,3,4,5-Tetrahydrodipicolinate + NADP+ + H2O <=> (2S,4S)-4-Hydroxy-2,3,4,5-tetrahydrodipicolinate + NADPH + H+ (R04199, EC 1.17.1.8). Catalysed by 4-hydroxy-tetrahydrodipicolinate reductase: dapB.
  2,3,4,5-Tetrahydrodipicolinate <=> N-Succinyl-2-L-amino-6-oxoheptanedioate. Succinyl-CoA + 2,3,4,5-Tetrahydrodipicolinate + H2O <=> CoA + N-Succinyl-2-L-amino-6-oxoheptanedioate (R04365, EC 2.3.1.117). Catalysed by 2,3,4,5-tetrahydropyridine-2,6-dicarboxylate N-succinyltransferase: dapD_1 (NCTC8284_02219).
  Chloroacetaldehyde <=> Chloroacetic acid. Chloroacetaldehyde + NAD+ + H2O <=> Chloroacetic acid + NADH + H+ (R05286, EC 1.2.1.3). Catalysed by aldehyde dehydrogenase (NAD+): hpcC_2.
  trans-3-Chloroallyl aldehyde <=> trans-3-Chloroacrylic acid. trans-3-Chloroallyl aldehyde + H2O <=> trans-3-Chloroacrylic acid + 2 H+ (R05237, EC 1.2.1.3). Catalysed by aldehyde dehydrogenase (NAD+): hpcC_2.
  cis-3-Chloroallyl aldehyde <=> cis-3-Chloroacrylic acid. cis-3-Chloroallyl aldehyde + H2O <=> cis-3-Chloroacrylic acid + 2 H+ (R05238, EC 1.2.1.3). Catalysed by aldehyde dehydrogenase (NAD+): hpcC_2.
  D-Mannonate <=> 2-Dehydro-3-deoxy-D-gluconate. D-Mannonate <=> 2-Dehydro-3-deoxy-D-gluconate + H2O (R05606, EC 4.2.1.8). Catalysed by mannonate dehydratase: uxuA (NCTC8284_03126).
  3-Hydroxy-5-oxohexanoate <=> 3-Hydroxy-5-oxohexanoyl-CoA. 3-Hydroxy-5-oxohexanoate + Acetyl-CoA <=> 3-Hydroxy-5-oxohexanoyl-CoA + Acetate (R07832, EC 2.8.3.8). Catalysed by acetate CoA/acetoacetate CoA-transferase alpha subunit: atoD (NCTC8284_03595); acetate CoA/acetoacetate CoA-transferase beta subunit: atoA_1 (NCTC8284_03596).
  (R)-Lactate <=> Methylglyoxal. (R)-Lactate <=> Methylglyoxal + H2O (R09796, EC 4.2.1.130). Catalysed by D-lactate dehydratase / protein deglycase: hchA (NCTC8284_03882).
  1D-chiro-Inositol <=> 1-Keto-D-chiro-inositol. 1D-chiro-Inositol + NAD+ <=> 1-Keto-D-chiro-inositol + NADH + H+ (R09951, EC 1.1.1.369). Catalysed by myo-inositol 2-dehydrogenase / D-chiro-inositol 1-dehydrogenase: ydgJ.

Other genes on the map:
  fdx (NCTC8284_01334): ferredoxin, 2Fe-2S type, ISC system [K04755]
  torY (NCTC8284_01625): cytochrome c-type protein TorY [K07821]

Modules complete in this genome:
  Pentose phosphate pathway (Pentose phosphate cycle) (M00004)
  Pentose phosphate pathway, oxidative phase, glucose-6P => ribulose-5P (M00006)
  Pentose phosphate pathway, non-oxidative phase, fructose-6P => ribose-5P (M00007)
  CAM (Crassulacean acid metabolism), dark (M00168)

Related pathways:
  Glycolysis / Gluconeogenesis; Citrate cycle (TCA cycle); Pentose phosphate pathway; Pentose and glucuronate interconversions; Fructose and mannose metabolism; Ascorbate and aldarate metabolism; Purine metabolism; Glycine, serine and threonine metabolism; Lysine biosynthesis; Lysine degradation; Tyrosine metabolism; Phenylalanine metabolism; Benzoate degradation; Inositol phosphate metabolism; Pyruvate metabolism; Chloroalkane and chloroalkene degradation; Glyoxylate and dicarboxylate metabolism; Methane metabolism; Carbon fixation by Calvin cycle; Other carbon fixation pathways; Vitamin B6 metabolism; Nicotinate and nicotinamide metabolism; Nitrogen metabolism; Sulfur metabolism
